Lipids in an organism or community that the file does not name
Subsystem of SRR9205580.asm1 (Gibbons-Lab/2021_microbiome_course_data), a genome-scale metabolic model of an organism or community that the file does not name. It holds 3 reactions and 7 genes.
The model file names no subsystems; reactions are grouped by the subsystem or pathway that their identifiers have in BiGG, VMH, KEGG or MetaCyc, so a group may be only a fragment of its pathway.

- S 3 Hydroxybutyryl CoA <=> Crotonoyl-CoA + H2O in the cytosol. 3 hydroxyacyl CoA dehydratase  3 hydroxybutanoyl CoA (EC 4.2.1.150, 4.2.1.17, 4.2.1.55), encoded by k141_28_243.
- (S)-3-Hydroxydodecanoyl-CoA <=> H2O + Trans Dodec 2 enoyl CoA in the cytosol. 3 hydroxyacyl CoA dehydratase  3 hydroxydodecanoyl CoA (EC 4.2.1.17, 4.2.1.74), encoded by k141_28_243.
- Acetyl-CoA + 17 H+ + 6 Malonyl CoA + 12 NADPH => 6 CO2 + 7 CoA + 5 H2O + 12 NADP+ + Tetradecanoate (n-C14:0) in the cytosol. B-ketoacyl synthetase (n-C14:0) (EC 2.3.1.41), encoded by (k141_12_36 and k141_25_47 and k141_30_57 and k141_34_219 and k141_34_82) or (k141_12_36 and k141_25_47 and k141_30_57 and k141_34_219 and k141_34_82 and k141_46_235).

Genes: k141_28_243, k141_12_36, k141_25_47, k141_30_57, k141_34_219, k141_34_82, k141_46_235